One subsystem of KBase model GCF_000626635.1, a genome-scale metabolic model of Draconibacterium orientale: 6 reactions and 1 gene.
The model file names no subsystems; reactions are grouped by the subsystem or pathway that their identifiers have in BiGG, VMH, KEGG or MetaCyc, so a group may be only a fragment of its pathway.

reaction | equation | compartment | EC | gene rule | PMID
Hexanoyl-CoA:acetyl-CoA C-acyltransferase | Acetyl-CoA + Hexanoyl-CoA <=> CoA + 3-Oxooctanoyl-CoA | cytosol | 2.3.1.16 | FH5T_RS01585 | -
Octanoyl-CoA:acetyl-CoA C-acyltransferase | Acetyl-CoA + Octanoyl-CoA <=> CoA + 3-Oxodecanoyl-CoA | cytosol | 2.3.1.16 | FH5T_RS01585 | -
myristoyl-CoA:acetylCoA C-myristoyltransferase | Acetyl-CoA + Myristoyl-CoA <=> CoA + 3-Oxopalmitoyl-CoA | cytosol | 2.3.1.155, 2.3.1.16 | FH5T_RS01585 | -
Decanoyl-CoA:acetyl-CoA C-acyltransferase | Acetyl-CoA + Decanoyl-CoA <=> CoA + 3-Oxododecanoyl-CoA | cytosol | 2.3.1.16 | FH5T_RS01585 | -
butanoyl-CoA:acetyl-CoA C-butanoyltransferase | Acetyl-CoA + Butyryl-CoA <=> CoA + 3-Oxohexanoyl-CoA | cytosol | 2.3.1.16, 2.3.1.9 | FH5T_RS01585 or FH5T_RS01585 | -
Lauroyl-CoA:acetyl-CoA C-acyltransferase | Acetyl-CoA + Lauroyl-CoA <=> CoA + 3-Oxotetradecanoyl-CoA | cytosol | 2.3.1.16 | FH5T_RS01585 | -

Subsystem: Fatty acid elongation